Propanoate metabolism in Limosilactobacillus ingluviei
Subsystem of Limosilactobacillus_ingluviei_MAG_02_testmultiplegenomes (TheMEMOLab/SalmonMicrobialGenomeAtlas_SMGA), a genome-scale metabolic model of Limosilactobacillus ingluviei. It holds 3 reactions and 5 genes.
The model file names no subsystems; reactions are grouped by the subsystem or pathway that their identifiers have in BiGG, VMH, KEGG or MetaCyc, so a group may be only a fragment of its pathway.

1. propanoyl CoA phosphate propanoyltransferase (R_rxn00670), EC 2.3.1.-, 2.3.1.222, 2.3.1.8
   Phosphate + Propanoyl-CoA ⇌ CoA + Propanoyl phosphate  (cytosol)
   Genes: Limosilactobacillus_ingluviei_MAG_02__testmultiplegenomes.RAST.CDS.151

2. Propane 1 3 diol NAD plus 1 oxidoreductase (R_rxn01710), EC 1.1.1.1, 1.1.1.202
   H+ + NADH + Propanal ⇌ NAD+ + 1-Propanol  (cytosol)
   Genes: Limosilactobacillus_ingluviei_MAG_02__testmultiplegenomes.RAST.CDS.942 or Limosilactobacillus_ingluviei_MAG_02__testmultiplegenomes.RAST.CDS.515 or Limosilactobacillus_ingluviei_MAG_02__testmultiplegenomes.RAST.CDS.870

3. R02528 (R_rxn01832), EC 1.1.1.-
   H+ + NADPH + Methylglyoxal ⇌ NADP+ + Acetol cytosol  (cytosol)
   Genes: Limosilactobacillus_ingluviei_MAG_02__testmultiplegenomes.RAST.CDS.855

Genes: Limosilactobacillus_ingluviei_MAG_02__testmultiplegenomes.RAST.CDS.151, Limosilactobacillus_ingluviei_MAG_02__testmultiplegenomes.RAST.CDS.942, Limosilactobacillus_ingluviei_MAG_02__testmultiplegenomes.RAST.CDS.515, Limosilactobacillus_ingluviei_MAG_02__testmultiplegenomes.RAST.CDS.870, Limosilactobacillus_ingluviei_MAG_02__testmultiplegenomes.RAST.CDS.855